One subsystem of 2702.169 (emmamglass/bacterialvaginosis_interactions), a genome-scale metabolic model of Gardnerella vaginalis: 7 reactions and 4 genes.
The model file names no subsystems; reactions are grouped by the subsystem or pathway that their identifiers have in BiGG, VMH, KEGG or MetaCyc, so a group may be only a fragment of its pathway.
Gene identifiers with a prefix, such as gvg:HMPREF0421_20325, appear to be sequence matches in KEGG and can belong to other species.

- L-Tyrosine + 2-Oxoglutarate <=> L-Glutamate + p-hydroxyphenylpyruvate in the cytosol. Tyrosine Transaminase (EC 2.6.1.1, 2.6.1.5, 2.6.1.57), encoded by gvg:HMPREF0421_20325 or gvh:HMPREF9231_0222.
- 1-4-Dihydroxy-2-naphthoate + Phytyl diphosphate => Demethylphylloquinone + CO2 + PPi + 2 H+ in the cytosol. rxn04673 (EC 2.5.1.-), encoded by gvh:HMPREF9231_0993.
- S-Adenosyl-L-methionine + Demethylphylloquinone => Vitamin K1 + S-Adenosyl-homocysteine + H+ in the cytosol. rxn04674 (EC 2.1.1.163), encoded by mbar:MSBR2_2594.
- 2-Polyprenyl-6-methoxy-1,4-benzoquinone + S-Adenosyl-L-methionine <=> 2-Polyprenyl-3-methyl-6-methoxy-1,4-benzoquinone + S-Adenosyl-homocysteine + H+ in the cytosol. R08774 (EC 2.1.1.201), encoded by mbar:MSBR2_2594.
- S-Adenosyl-L-methionine + 2dmmq7 <=> mql7 + S-Adenosyl-homocysteine + H+ in the cytosol. S-Adenosyl-L-Methione:Demethylmenaquinone Methyltransferase (EC 2.1.1.163), encoded by mbar:MSBR2_2594.
- Demethylmenaquinol + S-Adenosyl-L-methionine <=> Menaquinol + S-Adenosyl-homocysteine + H+ in the cytosol. S-adenosyl-L-methione:demethylmenaquinol methyltransferase (EC 2.1.1.163), encoded by mbar:MSBR2_2594.
- 2-Octaprenyl-6-methoxy-1,4-benzoquinone + S-Adenosyl-L-methionine => 2-Octaprenyl-3-methyl-6-methoxy-1,4-benzoquinone + S-Adenosyl-homocysteine + H+ in the cytosol. rxn03397_c (EC 2.1.1.201), encoded by mbar:MSBR2_2594.

Genes: gvg:HMPREF0421_20325, gvh:HMPREF9231_0222, gvh:HMPREF9231_0993, mbar:MSBR2_2594

Subsystem: Ubiquinone and other terpenoid-quinone biosynthesis